blankName (saracardoso/Metabolic_Models): Carnitine shuttle (endoplasmic reticular)
Organism: Homo sapiens
131 reactions and 7 genes.

reaction | equation | compartment | EC | gene rule | PMID
MAR02780 | CoA + O-acetylcarnitine <=> acetyl-CoA + L-carnitine | endoplasmic reticulum | 2.3.1.7 | CRAT | 14598172, 2351134, 6361812, 8132483
MAR02778 | L-carnitine [cytosol] + O-acetylcarnitine [endoplasmic reticulum] <=> L-carnitine [endoplasmic reticulum] + O-acetylcarnitine [cytosol] | several | - | SLC22A5 | 14598172, 18406340, 6361812, 8132483, 1735445, 1988962, 2351134, 2355017, 7892212
MAR02787 | dodecanoylcarnitine [endoplasmic reticulum] + L-carnitine [cytosol] <=> dodecanoylcarnitine [cytosol] + L-carnitine [endoplasmic reticulum] | several | - | SLC22A5 | -
MAR02788 | CoA + dodecanoylcarnitine <=> lauroyl-CoA + L-carnitine | endoplasmic reticulum | 2.3.1.7 | CRAT | -
MAR02789 | L-carnitine [cytosol] + tridecanoylcarnitine [endoplasmic reticulum] <=> L-carnitine [endoplasmic reticulum] + tridecanoylcarnitine [cytosol] | several | - | SLC22A5 | -
MAR02790 | CoA + tridecanoylcarnitine <=> L-carnitine + tridecanoyl-CoA | endoplasmic reticulum | 2.3.1.7 | CRAT | -
MAR02791 | L-carnitine [cytosol] + tetradecanoylcarnitine [endoplasmic reticulum] <=> L-carnitine [endoplasmic reticulum] + tetradecanoylcarnitine [cytosol] | several | - | SLC22A5 | -
MAR02792 | CoA + tetradecanoylcarnitine <=> L-carnitine + myristoyl-CoA | endoplasmic reticulum | 2.3.1.7 | CRAT | -
MAR02793 | L-carnitine [cytosol] + tetradecenoylcarnitine(5) [endoplasmic reticulum] <=> L-carnitine [endoplasmic reticulum] + tetradecenoylcarnitine(5) [cytosol] | several | - | SLC22A5 | -
MAR02794 | (9E)-tetradecenoyl-CoA + L-carnitine <=> CoA + tetradecenoylcarnitine(5) | endoplasmic reticulum | 2.3.1.7 | CRAT | -
MAR02795 | L-carnitine [cytosol] + tetradecenoylcarnitine(7) [endoplasmic reticulum] <=> L-carnitine [endoplasmic reticulum] + tetradecenoylcarnitine(7) [cytosol] | several | - | SLC22A5 | -
MAR02796 | (7Z)-tetradecenoyl-CoA + L-carnitine <=> CoA + tetradecenoylcarnitine(7) | endoplasmic reticulum | 2.3.1.7 | CRAT | -
MAR02797 | L-carnitine [cytosol] + tetradecenoylcarnitine(9) [endoplasmic reticulum] <=> L-carnitine [endoplasmic reticulum] + tetradecenoylcarnitine(9) [cytosol] | several | - | SLC22A5 | -
MAR02798 | 5-tetradecenoyl-CoA + L-carnitine <=> CoA + tetradecenoylcarnitine(9) | endoplasmic reticulum | 2.3.1.7 | CRAT | -
MAR02799 | L-carnitine [cytosol] + pentadecanoylcarnitine [endoplasmic reticulum] <=> L-carnitine [endoplasmic reticulum] + pentadecanoylcarnitine [cytosol] | several | - | SLC22A5 | -
MAR02800 | CoA + pentadecanoylcarnitine <=> L-carnitine + pentadecanoyl-CoA | endoplasmic reticulum | 2.3.1.7 | CRAT | -
MAR02801 | L-carnitine [cytosol] + L-palmitoylcarnitine [endoplasmic reticulum] <=> L-carnitine [endoplasmic reticulum] + L-palmitoylcarnitine [cytosol] | several | - | SLC22A5 | 14598172, 18406340, 6361812, 8132483, 1735445, 1988962, 2351134, 2355017, 7892212, 9399886
MAR02803 | CoA + L-palmitoylcarnitine <=> L-carnitine + palmitoyl-CoA | endoplasmic reticulum | 2.3.1.7 | CRAT | 1735445, 1988962, 2355017, 6361812, 7892212, 7711730
MAR02805 | hexadecenoylcarnitine(9) [endoplasmic reticulum] + L-carnitine [cytosol] <=> hexadecenoylcarnitine(9) [cytosol] + L-carnitine [endoplasmic reticulum] | several | - | SLC22A5 | -
MAR02806 | 7-hexadecenoyl-CoA + L-carnitine <=> CoA + hexadecenoylcarnitine(9) | endoplasmic reticulum | 2.3.1.7 | CRAT | -
MAR02807 | L-carnitine [cytosol] + palmitoleoyl-carnitine [endoplasmic reticulum] <=> L-carnitine [endoplasmic reticulum] + palmitoleoyl-carnitine [cytosol] | several | - | SLC22A5 | 14598172, 18406340, 6361812, 8132483, 1735445, 1988962, 2351134, 2355017, 7892212
MAR02809 | CoA + palmitoleoyl-carnitine <=> L-carnitine + palmitoleoyl-CoA | endoplasmic reticulum | 2.3.1.7 | CRAT | 1735445, 1988962, 2355017, 6361812, 7892212
MAR02811 | heptadecanoylcarnitine [endoplasmic reticulum] + L-carnitine [cytosol] <=> heptadecanoylcarnitine [cytosol] + L-carnitine [endoplasmic reticulum] | several | - | SLC22A5 | -
MAR02812 | CoA + heptadecanoylcarnitine <=> heptadecanoyl-CoA + L-carnitine | endoplasmic reticulum | 2.3.1.7 | CRAT | -
MAR02813 | heptadecenoylcarnitine(7) [endoplasmic reticulum] + L-carnitine [cytosol] <=> heptadecenoylcarnitine(7) [cytosol] + L-carnitine [endoplasmic reticulum] | several | - | SLC22A5 | -
MAR02814 | (10Z)-heptadecenoyl-CoA + L-carnitine <=> CoA + heptadecenoylcarnitine(7) | endoplasmic reticulum | 2.3.1.7 | CRAT | -
MAR02815 | heptadecenoylcarnitine(8) [endoplasmic reticulum] + L-carnitine [cytosol] <=> heptadecenoylcarnitine(8) [cytosol] + L-carnitine [endoplasmic reticulum] | several | - | SLC22A5 | -
MAR02816 | 9-heptadecenoyl-CoA + L-carnitine <=> CoA + heptadecenoylcarnitine(8) | endoplasmic reticulum | 2.3.1.7 | CRAT | -
MAR02817 | L-carnitine [cytosol] + stearoylcarnitine [endoplasmic reticulum] <=> L-carnitine [endoplasmic reticulum] + stearoylcarnitine [cytosol] | several | - | SLC22A5 | -
MAR02819 | CoA + stearoylcarnitine <=> L-carnitine + stearoyl-CoA | endoplasmic reticulum | 2.3.1.7 | CRAT | -
MAR02821 | L-carnitine [cytosol] + octadecenoylcarnitine(5) [endoplasmic reticulum] <=> L-carnitine [endoplasmic reticulum] + octadecenoylcarnitine(5) [cytosol] | several | - | SLC22A5 | -
MAR02822 | (13Z)-octadecenoyl-CoA + L-carnitine <=> CoA + octadecenoylcarnitine(5) | endoplasmic reticulum | 2.3.1.7 | CRAT | -
MAR02823 | L-carnitine [cytosol] + octadecenoylcarnitine(7) [endoplasmic reticulum] <=> L-carnitine [endoplasmic reticulum] + octadecenoylcarnitine(7) [cytosol] | several | - | SLC22A5 | -
MAR02824 | CoA + octadecenoylcarnitine(7) <=> cis-vaccenoyl-CoA + L-carnitine | endoplasmic reticulum | 2.3.1.7 | CRAT | -
MAR02825 | L-carnitine [endoplasmic reticulum] + L-oleoylcarnitine [cytosol] => L-carnitine [cytosol] + L-oleoylcarnitine [endoplasmic reticulum] | several | - | SLC22A5 | 14598172, 18406340, 6361812, 8132483, 1735445, 1988962, 2351134, 2355017, 7892212
MAR02783 | L-carnitine [cytosol] + malonyl-carnitin [endoplasmic reticulum] => L-carnitine [endoplasmic reticulum] + malonyl-carnitin [cytosol] | several | - | SLC25A20 or SLC25A29 | 14598172, 18406340, 6361812, 8132483, 1735445, 1988962, 2351134, 2355017, 7892212 Closed in the default model.
MAR02827 | CoA + L-oleoylcarnitine <=> L-carnitine + oleoyl-CoA | endoplasmic reticulum | 2.3.1.7 | CRAT | 1735445, 1988962, 2355017, 6361812, 7892212
MAR02829 | (9E)-octadecenoylcarnitine [cytosol] + L-carnitine [endoplasmic reticulum] => (9E)-octadecenoylcarnitine [endoplasmic reticulum] + L-carnitine [cytosol] | several | - | SLC22A5 | -
MAR02830 | (9E)-octadecenoylcarnitine + CoA => (9E)-octadecenoyl-CoA + L-carnitine | endoplasmic reticulum | 2.3.1.7 | CRAT | -
MAR02831 | L-carnitine [cytosol] + octadecenoylcarnitine(11) [endoplasmic reticulum] <=> L-carnitine [endoplasmic reticulum] + octadecenoylcarnitine(11) [cytosol] | several | - | SLC22A5 | -
MAR02832 | (7Z)-octadecenoyl-CoA + L-carnitine <=> CoA + octadecenoylcarnitine(11) | endoplasmic reticulum | 2.3.1.7 | CRAT | -
MAR02833 | (6Z,9Z)-octadecadienoylcarnitine [cytosol] + L-carnitine [endoplasmic reticulum] => (6Z,9Z)-octadecadienoylcarnitine [endoplasmic reticulum] + L-carnitine [cytosol] | several | - | SLC22A5 | -
MAR02834 | (6Z,9Z)-octadecadienoylcarnitine + CoA => (6Z,9Z)-octadecadienoyl-CoA + L-carnitine | endoplasmic reticulum | 2.3.1.7 | CRAT | -
MAR02835 | L-carnitine [cytosol] + nonadecanoylcarnitine [endoplasmic reticulum] <=> L-carnitine [endoplasmic reticulum] + nonadecanoylcarnitine [cytosol] | several | - | SLC22A5 | -
MAR02836 | CoA + nonadecanoylcarnitine <=> L-carnitine + nonadecanoyl-CoA | endoplasmic reticulum | 2.3.1.7 | CRAT | -
MAR02837 | eicosanoylcarnitine [endoplasmic reticulum] + L-carnitine [cytosol] <=> eicosanoylcarnitine [cytosol] + L-carnitine [endoplasmic reticulum] | several | - | SLC22A5 | -
MAR02838 | CoA + eicosanoylcarnitine <=> eicosanoyl-CoA + L-carnitine | endoplasmic reticulum | 2.3.1.7 | CRAT | -
MAR02839 | eicosenoylcarnitine(9) [endoplasmic reticulum] + L-carnitine [cytosol] <=> eicosenoylcarnitine(9) [cytosol] + L-carnitine [endoplasmic reticulum] | several | - | SLC22A5 | -
MAR02840 | (11Z)-eicosenoyl-CoA + L-carnitine <=> CoA + eicosenoylcarnitine(9) | endoplasmic reticulum | 2.3.1.7 | CRAT | -
MAR02841 | eicosenoylcarnitine(11) [endoplasmic reticulum] + L-carnitine [cytosol] <=> eicosenoylcarnitine(11) [cytosol] + L-carnitine [endoplasmic reticulum] | several | - | SLC22A5 | -
MAR02842 | 9-eicosenoyl-CoA + L-carnitine <=> CoA + eicosenoylcarnitine(11) | endoplasmic reticulum | 2.3.1.7 | CRAT | -
MAR02843 | eicosenoylcarnitine(7) [endoplasmic reticulum] + L-carnitine [cytosol] <=> eicosenoylcarnitine(7) [cytosol] + L-carnitine [endoplasmic reticulum] | several | - | SLC22A5 | -
MAR02844 | (13Z)-eicosenoyl-CoA + L-carnitine <=> CoA + eicosenoylcarnitine(7) | endoplasmic reticulum | 2.3.1.7 | CRAT | -
MAR02845 | (8Z,11Z)-eicosadienoylcarnitine [cytosol] + L-carnitine [endoplasmic reticulum] <=> (8Z,11Z)-eicosadienoylcarnitine [endoplasmic reticulum] + L-carnitine [cytosol] | several | - | SLC22A5 | -
MAR02846 | (8Z,11Z)-eicosadienoyl-CoA + L-carnitine <=> (8Z,11Z)-eicosadienoylcarnitine + CoA | endoplasmic reticulum | 2.3.1.7 | CRAT | -
MAR02847 | (5Z,8Z,11Z)-eicosatrienoylcarnitine [cytosol] + L-carnitine [endoplasmic reticulum] <=> (5Z,8Z,11Z)-eicosatrienoylcarnitine [endoplasmic reticulum] + L-carnitine [cytosol] | several | - | SLC22A5 | -
MAR02848 | (5Z,8Z,11Z)-eicosatrienoyl-CoA + L-carnitine <=> (5Z,8Z,11Z)-eicosatrienoylcarnitine + CoA | endoplasmic reticulum | 2.3.1.7 | CRAT | -
MAR02849 | heneicosanoylcarnitine [endoplasmic reticulum] + L-carnitine [cytosol] <=> heneicosanoylcarnitine [cytosol] + L-carnitine [endoplasmic reticulum] | several | - | SLC22A5 | -
MAR02850 | CoA + heneicosanoylcarnitine <=> heneicosanoyl-CoA + L-carnitine | endoplasmic reticulum | 2.3.1.7 | CRAT | -
MAR02853 | docosenoylcarnitine [endoplasmic reticulum] + L-carnitine [cytosol] <=> docosenoylcarnitine [cytosol] + L-carnitine [endoplasmic reticulum] | several | - | SLC22A5 | -
MAR02854 | (13Z)-docosenoyl-CoA + L-carnitine <=> CoA + docosenoylcarnitine | endoplasmic reticulum | 2.3.1.7 | CRAT | -
MAR02855 | docosenoylcarnitine(11) [endoplasmic reticulum] + L-carnitine [cytosol] <=> docosenoylcarnitine(11) [cytosol] + L-carnitine [endoplasmic reticulum] | several | - | SLC22A5 | -
MAR02856 | (11Z)-docosenoyl-CoA + L-carnitine <=> CoA + docosenoylcarnitine(11) | endoplasmic reticulum | 2.3.1.7 | CRAT | -
MAR02857 | L-carnitine [cytosol] + octadecatrienoylcarnitine [endoplasmic reticulum] <=> L-carnitine [endoplasmic reticulum] + octadecatrienoylcarnitine [cytosol] | several | - | SLC22A5 | -
MAR02859 | CoA + octadecatrienoylcarnitine <=> L-carnitine + linolenoyl-CoA | endoplasmic reticulum | 2.3.1.7 | CRAT | -
MAR02861 | (6Z,9Z,12Z,15Z)-octadecatetraenoylcarnitine [cytosol] + L-carnitine [endoplasmic reticulum] <=> (6Z,9Z,12Z,15Z)-octadecatetraenoylcarnitine [endoplasmic reticulum] + L-carnitine [cytosol] | several | - | SLC22A5 | -
MAR02862 | (6Z,9Z,12Z,15Z)-octadecatetraenoyl-CoA + L-carnitine <=> (6Z,9Z,12Z,15Z)-octadecatetraenoylcarnitine + CoA | endoplasmic reticulum | 2.3.1.7 | CRAT | -
MAR02851 | docosanoylcarnitine [endoplasmic reticulum] + L-carnitine [cytosol] => docosanoylcarnitine [cytosol] + L-carnitine [endoplasmic reticulum] | several | - | SLC22A5 | - Closed in the default model.
MAR02863 | (8Z,11Z,14Z,17Z)-eicosatetraenoylcarnitine [cytosol] + L-carnitine [endoplasmic reticulum] <=> (8Z,11Z,14Z,17Z)-eicosatetraenoylcarnitine [endoplasmic reticulum] + L-carnitine [cytosol] | several | - | SLC22A5 | -
MAR02864 | (8Z,11Z,14Z,17Z)-eicosatetraenoyl-CoA + L-carnitine <=> (8Z,11Z,14Z,17Z)-eicosatetraenoylcarnitine + CoA | endoplasmic reticulum | 2.3.1.7 | CRAT | -
MAR02865 | (5Z,8Z,11Z,14Z,17Z)-eicosapentaenoylcarnitine [cytosol] + L-carnitine [endoplasmic reticulum] <=> (5Z,8Z,11Z,14Z,17Z)-eicosapentaenoylcarnitine [endoplasmic reticulum] + L-carnitine [cytosol] | several | - | SLC22A5 | -
MAR02866 | (5Z,8Z,11Z,14Z,17Z)-eicosapentaenoyl-CoA + L-carnitine <=> (5Z,8Z,11Z,14Z,17Z)-eicosapentaenoylcarnitine + CoA | endoplasmic reticulum | 2.3.1.7 | CRAT | -
MAR02867 | (7Z,10Z,13Z,16Z,19Z)-docosapentaenoylcarnitine [cytosol] + L-carnitine [endoplasmic reticulum] <=> (7Z,10Z,13Z,16Z,19Z)-docosapentaenoylcarnitine [endoplasmic reticulum] + L-carnitine [cytosol] | several | - | SLC22A5 | -
MAR02868 | (7Z,10Z,13Z,16Z,19Z)-docosapentaenoyl-CoA + L-carnitine <=> (7Z,10Z,13Z,16Z,19Z)-docosapentaenoylcarnitine + CoA | endoplasmic reticulum | 2.3.1.7 | CRAT | -
MAR02869 | docosahexaenoylcarnitine [endoplasmic reticulum] + L-carnitine [cytosol] <=> docosahexaenoylcarnitine [cytosol] + L-carnitine [endoplasmic reticulum] | several | - | SLC22A5 | -
MAR02870 | (4Z,7Z,10Z,13Z,16Z,19Z)-docosahexaenoyl-CoA + L-carnitine <=> CoA + docosahexaenoylcarnitine | endoplasmic reticulum | 2.3.1.7 | CRAT | -
MAR02871 | (11Z,14Z,17Z)-eicosatrienoylcarnitine [cytosol] + L-carnitine [endoplasmic reticulum] <=> (11Z,14Z,17Z)-eicosatrienoylcarnitine [endoplasmic reticulum] + L-carnitine [cytosol] | several | - | SLC22A5 | -
MAR02872 | (11Z,14Z,17Z)-eicosatrienoyl-CoA + L-carnitine <=> (11Z,14Z,17Z)-eicosatrienoylcarnitine + CoA | endoplasmic reticulum | 2.3.1.7 | CRAT | -
MAR02873 | 13,16,19-docosatrienoylcarnitine [cytosol] + L-carnitine [endoplasmic reticulum] <=> 13,16,19-docosatrienoylcarnitine [endoplasmic reticulum] + L-carnitine [cytosol] | several | - | SLC22A5 | -
MAR02874 | 13,16,19-docosatrienoyl-CoA + L-carnitine <=> 13,16,19-docosatrienoylcarnitine + CoA | endoplasmic reticulum | 2.3.1.7 | CRAT | -
MAR02875 | 10,13,16,19-docosatetraenoylcarnitine [cytosol] + L-carnitine [endoplasmic reticulum] <=> 10,13,16,19-docosatetraenoylcarnitine [endoplasmic reticulum] + L-carnitine [cytosol] | several | - | SLC22A5 | -
MAR02876 | 10,13,16,19-docosatetraenoyl-CoA + L-carnitine <=> 10,13,16,19-docosatetraenoylcarnitine + CoA | endoplasmic reticulum | 2.3.1.7 | CRAT | -
MAR02878 | 12,15,18,21-tetracosatetraenoylcarnitine [cytosol] + L-carnitine [endoplasmic reticulum] <=> 12,15,18,21-tetracosatetraenoylcarnitine [endoplasmic reticulum] + L-carnitine [cytosol] | several | - | SLC22A5 | -
MAR02879 | 12,15,18,21-tetracosatetraenoyl-CoA + L-carnitine <=> 12,15,18,21-tetracosatetraenoylcarnitine + CoA | endoplasmic reticulum | 2.3.1.7 | CRAT | -
MAR02880 | L-carnitine [cytosol] + linoleic-carnitine [endoplasmic reticulum] <=> L-carnitine [endoplasmic reticulum] + linoleic-carnitine [cytosol] | several | - | SLC22A5 | -
MAR02882 | CoA + linoleic-carnitine <=> L-carnitine + linoleoyl-CoA | endoplasmic reticulum | 2.3.1.7 | CRAT | -
MAR02892 | arachidonyl-carnitine [endoplasmic reticulum] + L-carnitine [cytosol] <=> arachidonyl-carnitine [cytosol] + L-carnitine [endoplasmic reticulum] | several | - | SLC22A5 | -
MAR02894 | arachidonyl-carnitine + CoA <=> arachidonyl-CoA + L-carnitine | endoplasmic reticulum | 2.3.1.7 | CRAT | -
MAR02896 | L-carnitine [cytosol] + ocosatetraenoylcarnitine [endoplasmic reticulum] <=> L-carnitine [endoplasmic reticulum] + ocosatetraenoylcarnitine [cytosol] | several | - | SLC22A5 | -
MAR02897 | (7Z,10Z,13Z,16Z)-docosatetraenoyl-CoA + L-carnitine <=> CoA + ocosatetraenoylcarnitine | endoplasmic reticulum | 2.3.1.7 | CRAT | -
MAR02898 | (4Z,7Z,10Z,13Z,16Z)-docosapentaenoylcarnitine [cytosol] + L-carnitine [endoplasmic reticulum] <=> (4Z,7Z,10Z,13Z,16Z)-docosapentaenoylcarnitine [endoplasmic reticulum] + L-carnitine [cytosol] | several | - | SLC22A5 | -
MAR02899 | (4Z,7Z,10Z,13Z,16Z)-docosapentaenoyl-CoA + L-carnitine <=> (4Z,7Z,10Z,13Z,16Z)-docosapentaenoylcarnitine + CoA | endoplasmic reticulum | 2.3.1.7 | CRAT | -
MAR02884 | gamma-linolenoylcarnitine [endoplasmic reticulum] + L-carnitine [cytosol] => gamma-linolenoylcarnitine [cytosol] + L-carnitine [endoplasmic reticulum] | several | - | SLC22A5 | - Closed in the default model.
MAR02900 | eicosadienoylcarnitine [endoplasmic reticulum] + L-carnitine [cytosol] <=> eicosadienoylcarnitine [cytosol] + L-carnitine [endoplasmic reticulum] | several | - | SLC22A5 | -
MAR02901 | (11Z,14Z)-eicosadienoyl-CoA + L-carnitine <=> CoA + eicosadienoylcarnitine | endoplasmic reticulum | 2.3.1.7 | CRAT | -
MAR02902 | (13Z,16Z)-docosadienoylcarnitine [cytosol] + L-carnitine [endoplasmic reticulum] <=> (13Z,16Z)-docosadienoylcarnitine [endoplasmic reticulum] + L-carnitine [cytosol] | several | - | SLC22A5 | -
MAR02903 | (13Z,16Z)-docosadienoyl-CoA + L-carnitine <=> (13Z,16Z)-docosadienoylcarnitine + CoA + H+ | endoplasmic reticulum | 2.3.1.7 | CRAT | -
MAR02888 | eicosatrienoylcarnitine [endoplasmic reticulum] + L-carnitine [cytosol] => eicosatrienoylcarnitine [cytosol] + L-carnitine [endoplasmic reticulum] | several | - | SLC22A5 | - Closed in the default model.
MAR02904 | 10,13,16-docosatrienoylcarnitine [cytosol] + L-carnitine [endoplasmic reticulum] <=> 10,13,16-docosatrienoylcarnitine [endoplasmic reticulum] + L-carnitine [cytosol] | several | - | SLC22A5 | -
MAR02905 | 10,13,16-docosatrienoyl-CoA + L-carnitine <=> 10,13,16-docosatrienoylcarnitine + CoA | endoplasmic reticulum | 2.3.1.7 | CRAT | -
MAR02906 | CoA + tricosanoylcarnitine <=> L-carnitine + tricosanoyl-CoA | cytosol | 2.3.1.21 | CPT1A or CPT1C or CPT1B | -
MAR02907 | L-carnitine [cytosol] + tricosanoylcarnitine [endoplasmic reticulum] <=> L-carnitine [endoplasmic reticulum] + tricosanoylcarnitine [cytosol] | several | - | SLC22A5 | -
MAR02908 | CoA + tricosanoylcarnitine <=> L-carnitine + tricosanoyl-CoA | endoplasmic reticulum | 2.3.1.7 | CRAT | -
MAR02910 | L-carnitine [cytosol] + tetracosanoylcarnitine [endoplasmic reticulum] <=> L-carnitine [endoplasmic reticulum] + tetracosanoylcarnitine [cytosol] | several | - | SLC22A5 | -
MAR02911 | CoA + tetracosanoylcarnitine <=> L-carnitine + tetracosanoyl-CoA | endoplasmic reticulum | 2.3.1.7 | CRAT | -
MAR02913 | (15Z)-tetracosenoylcarnitine [cytosol] + L-carnitine [endoplasmic reticulum] <=> (15Z)-tetracosenoylcarnitine [endoplasmic reticulum] + L-carnitine [cytosol] | several | - | SLC22A5 | -
MAR02914 | (15Z)-tetracosenoyl-CoA + L-carnitine <=> (15Z)-tetracosenoylcarnitine + CoA | endoplasmic reticulum | 2.3.1.7 | CRAT | -
MAR02909 | CoA + tetracosanoylcarnitine <=> L-carnitine + tetracosanoyl-CoA | cytosol | 2.3.1.21 | CPT1A or CPT1C or CPT1B | -
MAR02912 | (15Z)-tetracosenoyl-CoA + L-carnitine <=> (15Z)-tetracosenoylcarnitine + CoA | cytosol | 2.3.1.21 | CPT1A or CPT1C or CPT1B | -
MAR02915 | CoA + hexacosanoylcarnitine <=> hexacosanoyl-CoA + L-carnitine | cytosol | 2.3.1.21 | CPT1A or CPT1C or CPT1B | -
MAR02916 | hexacosanoylcarnitine [endoplasmic reticulum] + L-carnitine [cytosol] <=> hexacosanoylcarnitine [cytosol] + L-carnitine [endoplasmic reticulum] | several | - | SLC22A5 | -
MAR02917 | CoA + hexacosanoylcarnitine <=> hexacosanoyl-CoA + L-carnitine | endoplasmic reticulum | 2.3.1.7 | CRAT | -
MAR02919 | hexacosenoylcarnitine [endoplasmic reticulum] + L-carnitine [cytosol] <=> hexacosenoylcarnitine [cytosol] + L-carnitine [endoplasmic reticulum] | several | - | SLC22A5 | -
MAR02918 | CoA + hexacosenoylcarnitine <=> hexacosenoyl-CoA + L-carnitine | cytosol | 2.3.1.21 | CPT1A or CPT1C or CPT1B | -
MAR02921 | (9Z,12Z,15Z,18Z,21Z)-tetracosapentaenoyl-CoA + L-carnitine <=> (9Z,12Z,15Z,18Z,21Z)-tetracosapentaenoylcarnitine + CoA | cytosol | 2.3.1.21 | CPT1A or CPT1C or CPT1B | -
MAR02922 | (9Z,12Z,15Z,18Z,21Z)-tetracosapentaenoylcarnitine [cytosol] + L-carnitine [endoplasmic reticulum] <=> (9Z,12Z,15Z,18Z,21Z)-tetracosapentaenoylcarnitine [endoplasmic reticulum] + L-carnitine [cytosol] | several | - | SLC22A5 | -
MAR02923 | (9Z,12Z,15Z,18Z,21Z)-tetracosapentaenoyl-CoA + L-carnitine <=> (9Z,12Z,15Z,18Z,21Z)-tetracosapentaenoylcarnitine + CoA | endoplasmic reticulum | 2.3.1.7 | CRAT | -
MAR02924 | (9Z,12Z,15Z,18Z)-tetracosatetraenoyl-CoA + L-carnitine <=> (9Z,12Z,15Z,18Z)-tetracosatetraenoylcarnitine + CoA | cytosol | 2.3.1.21 | CPT1A or CPT1C or CPT1B | -
MAR02925 | (9Z,12Z,15Z,18Z)-tetracosatetraenoylcarnitine [cytosol] + L-carnitine [endoplasmic reticulum] <=> (9Z,12Z,15Z,18Z)-tetracosatetraenoylcarnitine [endoplasmic reticulum] + L-carnitine [cytosol] | several | - | SLC22A5 | -
MAR02926 | (9Z,12Z,15Z,18Z)-tetracosatetraenoyl-CoA + L-carnitine <=> (9Z,12Z,15Z,18Z)-tetracosatetraenoylcarnitine + CoA | endoplasmic reticulum | 2.3.1.7 | CRAT | -
MAR02927 | (6Z,9Z,12Z,15Z,18Z)-tetracosapentaenoyl-CoA + L-carnitine <=> (6Z,9Z,12Z,15Z,18Z)-tetracosapentaenoylcarnitine + CoA | cytosol | 2.3.1.21 | CPT1A or CPT1C or CPT1B | -
MAR02928 | (6Z,9Z,12Z,15Z,18Z)-tetracosapentaenoylcarnitine [cytosol] + L-carnitine [endoplasmic reticulum] <=> (6Z,9Z,12Z,15Z,18Z)-tetracosapentaenoylcarnitine [endoplasmic reticulum] + L-carnitine [cytosol] | several | - | SLC22A5 | -
MAR02929 | (6Z,9Z,12Z,15Z,18Z)-tetracosapentaenoyl-CoA + L-carnitine <=> (6Z,9Z,12Z,15Z,18Z)-tetracosapentaenoylcarnitine + CoA | endoplasmic reticulum | 2.3.1.7 | CRAT | -
MAR02930 | (6Z,9Z,12Z,15Z,18Z,21Z)-tetracosahexaenoyl-CoA + L-carnitine <=> (6Z,9Z,12Z,15Z,18Z,21Z)-tetracosahexaenoylcarnitine + CoA | cytosol | 2.3.1.21 | CPT1A or CPT1C or CPT1B | -
MAR02931 | (6Z,9Z,12Z,15Z,18Z,21Z)-tetracosahexaenoylcarnitine [cytosol] + L-carnitine [endoplasmic reticulum] <=> (6Z,9Z,12Z,15Z,18Z,21Z)-tetracosahexaenoylcarnitine [endoplasmic reticulum] + L-carnitine [cytosol] | several | - | SLC22A5 | -
MAR02932 | (6Z,9Z,12Z,15Z,18Z,21Z)-tetracosahexaenoyl-CoA + L-carnitine <=> (6Z,9Z,12Z,15Z,18Z,21Z)-tetracosahexaenoylcarnitine + CoA | endoplasmic reticulum | 2.3.1.7 | CRAT | -
MAR02920 | CoA + hexacosenoylcarnitine <=> hexacosenoyl-CoA + L-carnitine | endoplasmic reticulum | 2.3.1.7 | CRAT | -
MAR02785 | CoA + malonyl-carnitin => L-carnitine + malonyl-CoA | endoplasmic reticulum | 2.3.1.7 | CRAT | 1735445, 1988962, 2355017, 6361812, 7892212 Closed in the default model.
MAR02852 | CoA + docosanoylcarnitine => docosanoyl-CoA + L-carnitine | endoplasmic reticulum | 2.3.1.7 | CRAT | - Closed in the default model.
MAR02886 | CoA + gamma-linolenoylcarnitine => gamma-linolenoyl-CoA + L-carnitine | endoplasmic reticulum | 2.3.1.7 | CRAT | - Closed in the default model.
MAR02890 | CoA + eicosatrienoylcarnitine => dihomo-gamma-linolenoyl-CoA + L-carnitine | endoplasmic reticulum | 2.3.1.7 | CRAT | - Closed in the default model.

Genes: SLC22A5, CRAT, SLC25A20, SLC25A29, CPT1A, CPT1C, CPT1B